GCF_022693575.1 (pascalaldo/bigg_models_data): Amino acids and related molecules
Organism: an organism or community that the file does not name
6 reactions and 6 genes.
The model file names no subsystems; reactions are grouped by the subsystem or pathway that their identifiers have in BiGG, VMH, KEGG or MetaCyc, so a group may be only a fragment of its pathway.

1. D alanyl aminopeptidase, EC 3.4.13.22
   D-Alanyl-D-alanine + H2O => 2 D-Alanine  (extracellular space)
   Genes: CLOINNGCF_022693575_15970
   Rhea 20661, 20662; KEGG R07651; MetaNetX MNXR95675

2. Imidazole glycerol 3 phosphate synthase, EC 2.4.2.-, 4.1.3.-
   L-Glutamine + 5-[(5-phospho-1-deoxyribulos-1-ylamino)methylideneamino]-1-(5-phosphoribosyl)imidazole-4-carboxamide => 5-Amino-1-(5-Phospho-D-ribosyl)imidazole-4-carboxamide + D-erythro-1-(Imidazol-4-yl)glycerol 3-phosphate + L-Glutamate + H+  (cytosol)
   Genes: CLOINNGCF_022693575_03780
   Rhea 24793, 24794; KEGG R04558; MetaNetX MNXR100811

3. Imidazoleglycerol phosphate dehydratase, EC 4.2.1.19
   D-erythro-1-(Imidazol-4-yl)glycerol 3-phosphate => H2O + 3-(Imidazol-4-yl)-2-oxopropyl phosphate  (cytosol)
   Genes: CLOINNGCF_022693575_03765
   Rhea 11040, 11041; KEGG R03457; MetaNetX MNXR100813

4. Histidinol phosphate transaminase, EC 2.6.1.9
   L-Glutamate + 3-(Imidazol-4-yl)-2-oxopropyl phosphate <=> 2-Oxoglutarate + L-Histidinol phosphate  (cytosol)
   Genes: CLOINNGCF_022693575_03770
   Rhea 23744, 23745; KEGG R03243; MetaNetX MNXR95852

5. L methionine S oxide reductase  trdrd, EC 1.8.4.13, 1.8.4.14
   L Methionine S oxide + Reduced thioredoxin => H2O + L-Methionine + Oxidized thioredoxin  (cytosol)
   Genes: CLOINNGCF_022693575_10400
   KEGG R02025; MetaNetX MNXR101484

6. Ornithine carbamoyltransferase, EC 2.1.3.3
   Carbamoyl phosphate + L Ornithine <=> L-Citrulline + H+ + Phosphate  (cytosol)
   Genes: CLOINNGCF_022693575_01275
   Rhea 19513, 19514; KEGG R01398; MetaNetX MNXR102137